Drug metabolism in Helicobacter pylori NQ4060
Subsystem of AGORA2 Helicobacter pylori NQ4060, a genome-scale metabolic model of Helicobacter pylori NQ4060, version 2.01. It holds 4 reactions and 2 genes.
Reactions are grouped by the subsystem they have in other AGORA2 strains.

- Chloramphenicol + H+ + NADPH <=> H2O + NADP+ + Nitrosochloramphenicol in the cytoplasm. Chloramphenicol Microbiota nitroreduction, encoded by 981218.3.363.peg or 981218.3.364.peg.
- 4 H+ [cytoplasm] + 0.5 O2 [cytoplasm] + Ubiquinol-8 [cytoplasm] => H2O [cytoplasm] + 4 H+ [periplasm] + Ubiquinone-8 [cytoplasm]. Cytochrome Cbb3 oxidase (Ubiquinol), periplasmatic, no gene assigned.
- Clonazepam + 3 H+ + 3 NADPH <=> 7-Aminoclonazepam + 2 H2O + 3 NADP+ in the cytoplasm. Clonazepam Microbiota nitroreduction, encoded by 981218.3.363.peg or 981218.3.364.peg.
- 3 H+ + 3 NADPH + Nitrazepam, Benzalin, Neozepam <=> 7-Amino Nitrozepam + 2 H2O + 3 NADP+ in the cytoplasm. Nitrazepam Microbiota nitroreduction, encoded by 981218.3.363.peg or 981218.3.364.peg.